One subsystem of Model Exported from COBRA Toolbox (VorholtLab/PhyllosphereDynamics), a genome-scale metabolic model of an organism or community that the file does not name: 24 reactions and 24 genes.

- L-Lactaldehyde + NAD+ <=> H+ + Methylglyoxal + NADH in the cytosol. Alcohol dehydrogenase (L-lactaldehyde) (EC 1.1.1.21, 1.1.1.6, 1.1.1.78), encoded by WP_056432759.1. KEGG R10715; MetaNetX MNXR152943.
- H+ + Methylglyoxal + NADPH => Acetol cytosol + NADP+ in the cytosol. Aldose reductase (methylglyoxal) (EC 1.1.1.-), encoded by WP_056436562.1 or WP_056436913.1 or WP_056437442.1. Rhea 27986, 27987; KEGG R02528; MetaNetX MNXR95788.
- Acetol cytosol + H+ + NADPH => (S)-Propane-1,2-diol + NADP+ in the cytosol. Aldose reductase (acetol), no gene assigned. MetaNetX MNXR95789.
- Reduced glutathione + Methylglyoxal => (R)-S-Lactoylglutathione in the cytosol. GLYCS_I, encoded by WP_056436174.1. Rhea 19069, 19070; KEGG R02530; MetaNetX MNXR100355.
- (R)-S-Lactoylglutathione <=> Reduced glutathione + Methylglyoxal in the cytosol. Glyoxalase I; Ni-dependent (EC 4.4.1.5), encoded by WP_056436857.1. Rhea 19069, 19070; KEGG R02530; MetaNetX MNXR100355.
- Reduced glutathione + D-Lactaldehyde + NAD+ <=> H+ + (R)-S-Lactoylglutathione + NADH in the cytosol. D-Lactaldehyde NAD+ oxidoreductase (glutathione-formylating), encoded by WP_017980840.1. KEGG R03082; MetaNetX MNXR101009.
- H_2O + (R)-S-Lactoylglutathione => Reduced glutathione + H+ + D-Lactate in the cytosol. Hydroxyacylglutathione hydrolase (EC 3.1.2.6), encoded by WP_082442283.1 or WP_197418555.1. Rhea 25245, 25246; KEGG R01736; MetaNetX MNXR100353.
- Reduced glutathione + Methylglyoxal => (R)-S-Lactoylglutathione in the cytosol. Lactoylglutathione lyase (EC 4.4.1.5), encoded by WP_056436857.1 or WP_156361208.1. Rhea 19069, 19070; KEGG R02530; MetaNetX MNXR100355.
- D-Lactate + Ubiquinone-8 => Pyruvate + Ubiquinol-8 in the cytosol. D-lactate dehydrogenase, no gene assigned. Rhea 29079, 29080; MetaNetX MNXR101039.
- H_2O + Pyruvate + Ubiquinone-8 => Acetate + CO_2 + Ubiquinol-8 in the cytosol. Pyruvate oxidase, encoded by WP_056431189.1. Rhea 29167, 29168; MetaNetX MNXR103067.
- CO_2 + H_2O + Phosphoenolpyruvate => H+ + Oxaloacetate + Phosphate in the cytosol. Phosphoenolpyruvate carboxylase (EC 4.1.1.31), encoded by WP_056435866.1. Rhea 23072, 23073; KEGG R00345; MetaNetX MNXR103096.
- 2-Oxobutanoate + H+ + Pyruvate => (S)-2-Aceto-2-hydroxybutanoate + CO_2 in the cytosol. 2-aceto-2-hydroxybutanoate synthase (EC 2.2.1.6), encoded by WP_043593980.1 or WP_235477835.1. Rhea 27654, 27655; KEGG R08648; MetaNetX MNXR151587.
- Butanal + H+ + NADH <=> 1-Butanol + NAD+ in the cytosol. Butanol synthase (EC 1.1.1.-), encoded by WP_056436562.1. Rhea 33199, 33200; KEGG R03544; MetaNetX MNXR95728.
- Dihydroxyacetone + Phosphoenolpyruvate => Dihydroxyacetone phosphate + Pyruvate in the cytosol. Dihydroxyacetone phosphotransferase (EC 2.7.1.121), encoded by WP_056431868.1 and WP_056434862.1. Rhea 18381, 18382; KEGG R01012; MetaNetX MNXR97364.
- Dihydroxyacetone phosphate => Methylglyoxal + Phosphate in the cytosol. Methylglyoxal synthase (EC 4.2.3.3), encoded by WP_056437468.1. Rhea 17937, 17938; KEGG R01016; MetaNetX MNXR101551.
- H_2O + L-Lactaldehyde + NAD+ => 2 H+ + L-Lactate + NADH in the cytosol. Lactaldehyde dehydrogenase (EC 1.2.1.22), encoded by WP_056436111.1. Rhea 14277, 14278; KEGG R01446; MetaNetX MNXR101018.
- L-Lactate + Ubiquinone-8 => Pyruvate + Ubiquinol-8 in the cytosol. L-Lactate dehydrogenase (ubiquinone) (EC 1.1.2.3), encoded by WP_056432709.1. MetaNetX MNXR101273.
- L-Lactate + Menaquinone 8 => Menaquinol 8 + Pyruvate in the cytosol. L-Lactate dehydrogenase (menaquinone) (EC 1.1.2.3), encoded by WP_056432709.1. MetaNetX MNXR101275.
- L-Malate + NADP+ => CO_2 + NADPH + Pyruvate in the cytosol. Malic enzyme (NADP) (EC 1.1.1.40), encoded by WP_056433537.1. Rhea 18253, 18254; KEGG R00216; MetaNetX MNXR101443.
- 2-Oxoglutarate + H+ => CO_2 + Succinic semialdehyde in the cytosol. 2 oxoglutarate decarboxylase (EC 4.1.1.71), encoded by WP_201780634.1. Rhea 10524, 10525; KEGG R00272; MetaNetX MNXR102243.
- H+ + D-Lactaldehyde + NADPH => (R)-Propane-1,2-diol + NADP+ in the cytosol. Propane-1,2-diol:NADP+ 1-oxidoreductase (EC 1.1.1), encoded by WP_056438628.1. MetaNetX MNXR103108.
- Acetyl-CoA + Phosphate <=> Acetyl phosphate + CoA in the cytosol. Phosphotransacetylase (EC 2.3.1.8), encoded by WP_056433537.1. Rhea 19521, 19522; KEGG R00230; MetaNetX MNXR188714.
- Acetyl phosphate + H_2O => Acetate + H+ + Phosphate in the cytosol. Acylphosphatase (2) (EC 3.6.1.7), encoded by WP_056438912.1. KEGG R00317; MetaNetX MNXR95427.
- D-Glyceraldehyde + H+ + NADH <=> Glycerol + NAD+ in the cytosol. Alcohol dehydrogenase (glycerol) (EC 1.1.1.21, 1.1.1.72), encoded by WP_200925295.1. Rhea 30027, 30028; KEGG R01036; MetaNetX MNXR95709.

Subsystem: Pyruvate metabolism